communityA_1414720_3_modelXA_1469948_3_model (LuisSoares/MMinte): Transport (part 1 of 3)
Organism: Clostridium saudiense
442 reactions and 279 genes.
The model file names no subsystems; reactions are grouped by the subsystem or pathway that their identifiers have in BiGG, VMH, KEGG or MetaCyc, so a group may be only a fragment of its pathway.

reaction | equation | compartment | EC | gene rule | PMID
modelA_rxn05318_c0: TRANS RXN 203ce | H [extracellular_0] + Adenosine [extracellular_0] <=> H [cytosol_0] + Adenosine [cytosol_0] | several | - | fig|1414720.3.peg.2658 | -
modelA_rxn05625_c0: nitrite transport in via proton symport reversible | H [extracellular_0] + Nitrite [extracellular_0] <=> H [cytosol_0] + Nitrite [cytosol_0] | several | - | (fig|1414720.3.peg.647) or (fig|1414720.3.peg.1756) | -
modelA_rxn05667_c0: TRANS RXN4LZ 7041ce | Urea [extracellular_0] <=> Urea [cytosol_0] | several | - | fig|1414720.3.peg.262 | -
modelA_rxn10118_c0: hydrogenase ubiquinone 8 2 protons periplasm | 2 H [cytosol_0] + H2 [cytosol_0] + Ubiquinone 8 [cytosol_0] => 2 H [extracellular_0] + Ubiquinol 8 [cytosol_0] | several | - | unknown genes and (fig|1414720.3.peg.297) | -
modelA_rxn05614_c0: L methionine R oxide transport via ABC system | H2O [cytosol_0] + ATP [cytosol_0] + L methionine R oxide [extracellular_0] => ADP [cytosol_0] + Phosphate [cytosol_0] + H [cytosol_0] + L methionine R oxide [cytosol_0] | several | - | (fig|1414720.3.peg.2619) and (fig|1414720.3.peg.2620) and unknown gene | -
modelA_rxn10344_c0: Lead Pb2 ABC transporter | H2O [cytosol_0] + ATP [cytosol_0] + Pb [cytosol_0] => ADP [cytosol_0] + Phosphate [cytosol_0] + H [cytosol_0] + Pb [extracellular_0] | several | - | (fig|1414720.3.peg.413) or (fig|1414720.3.peg.491) or (fig|1414720.3.peg.2104) | -
modelA_EX_cpd04097_e0: EX Pb | Pb [extracellular_0] <=> Pb [compartment u] | several | - | - | -
modelB_EX_cpd04097_e0: EX Pb | Pb [extracellular_0] <=> Pb [compartment u] | several | - | - | -
modelA_rxn05542_c0: oligopeptide transporting ATPase | H2O [cytosol_0] + ATP [cytosol_0] + L alanylglycine [extracellular_0] => ADP [cytosol_0] + Phosphate [cytosol_0] + H [cytosol_0] + L alanylglycine [cytosol_0] | several | - | (fig|1414720.3.peg.2823) or (fig|1414720.3.peg.2821) or (fig|1414720.3.peg.2822) or ((fig|1414720.3.peg.3148) or (fig|1414720.3.peg.2824) or (fig|1414720.3.peg.1829) or (fig|1414720.3.peg.3151) or (fig|1414720.3.peg.3380)) | -
modelA_rxn09685_c0: TRANS RXN 108Fcp | H [extracellular_0] + Deoxyuridine [extracellular_0] <=> H [cytosol_0] + Deoxyuridine [cytosol_0] | several | - | fig|1414720.3.peg.2658 | -
modelA_rxn05545_c0: Dipeptide transport via ABC system ala thr | H2O [cytosol_0] + ATP [cytosol_0] + ala L Thr L [extracellular_0] => ADP [cytosol_0] + Phosphate [cytosol_0] + H [cytosol_0] + ala L Thr L [cytosol_0] | several | - | (fig|1414720.3.peg.2823) or (fig|1414720.3.peg.2821) or (fig|1414720.3.peg.2822) or ((fig|1414720.3.peg.3148) or (fig|1414720.3.peg.2824) or (fig|1414720.3.peg.1829) or (fig|1414720.3.peg.3151) or (fig|1414720.3.peg.3380)) | -
modelA_rxn05541_c0: Dipeptide transport via ABC system ala glu | H2O [cytosol_0] + ATP [cytosol_0] + ala L glu L [extracellular_0] => ADP [cytosol_0] + Phosphate [cytosol_0] + H [cytosol_0] + ala L glu L [cytosol_0] | several | - | (fig|1414720.3.peg.2823) or (fig|1414720.3.peg.2821) or (fig|1414720.3.peg.2822) or ((fig|1414720.3.peg.3148) or (fig|1414720.3.peg.2824) or (fig|1414720.3.peg.1829) or (fig|1414720.3.peg.3151) or (fig|1414720.3.peg.3380)) | -
modelA_rxn05647_c0: salicin transport via PEP Pyr PTS | Phosphoenolpyruvate [cytosol_0] + Salicin [extracellular_0] <=> Pyruvate [cytosol_0] + Salicin 6P [cytosol_0] | several | - | unknown gene and ((fig|1414720.3.peg.2292) or (fig|1414720.3.peg.475) or (fig|1414720.3.peg.1685) or (fig|1414720.3.peg.790)) and (fig|1414720.3.peg.2875) and ((fig|1414720.3.peg.2292) or (fig|1414720.3.peg.475) or (fig|1414720.3.peg.1685) or (fig|1414720.3.peg.790)) and ((fig|1414720.3.peg.2292) or (fig|1414720.3.peg.475) or (fig|1414720.3.peg.1685) or (fig|1414720.3.peg.790)) | -
modelA_rxn05569_c0: D glucosamine transport via PEP Pyr PTS | Phosphoenolpyruvate [cytosol_0] + GLUM [extracellular_0] <=> Pyruvate [cytosol_0] + D Glucosamine phosphate [cytosol_0] | several | - | unknown gene and (fig|1414720.3.peg.2875) | -
modelA_rxn05560_c0: D fructose transport via PEP Pyr PTS | Phosphoenolpyruvate [cytosol_0] + D Fructose [extracellular_0] <=> Pyruvate [cytosol_0] + D fructose 1 phosphate [cytosol_0] | several | - | unknown gene and (fig|1414720.3.peg.2875) and (fig|1414720.3.peg.1635) and (fig|1414720.3.peg.1635) and (fig|1414720.3.peg.1635) | -
modelA_rxn05617_c0: mannitol transport via PEP Pyr PTS | Phosphoenolpyruvate [cytosol_0] + D Mannitol [extracellular_0] <=> Pyruvate [cytosol_0] + D mannitol 1 phosphate [cytosol_0] | several | - | unknown genes and (fig|1414720.3.peg.2875) and (fig|1414720.3.peg.468) and (fig|1414720.3.peg.468) | -
modelA_rxn05607_c0: maltose transport via PEP Pyr PTS | Phosphoenolpyruvate [cytosol_0] + Maltose [extracellular_0] <=> Pyruvate [cytosol_0] + maltose 6 phosphate [cytosol_0] | several | - | unknown gene and (fig|1414720.3.peg.2875) and (fig|1414720.3.peg.1049) and (fig|1414720.3.peg.1049) | -
modelA_rxn05655_c0: sucrose transport via PEP Pyr PTS | Phosphoenolpyruvate [cytosol_0] + Sucrose [extracellular_0] <=> Pyruvate [cytosol_0] + 6 Phosphosucrose [cytosol_0] | several | - | unknown gene and (fig|1414720.3.peg.2875) and ((fig|1414720.3.peg.2463) or (fig|1414720.3.peg.1625) or (fig|1414720.3.peg.827) or (fig|1414720.3.peg.3216) or (fig|1414720.3.peg.898)) and ((fig|1414720.3.peg.2463) or (fig|1414720.3.peg.1625) or (fig|1414720.3.peg.827) or (fig|1414720.3.peg.3216) or (fig|1414720.3.peg.898)) | -
modelA_rxn05567_c0: Galactitol transport via PEP Pyr PTS | Phosphoenolpyruvate [cytosol_0] + Dulcose [extracellular_0] <=> Pyruvate [cytosol_0] + Galactitol 1 phosphate [cytosol_0] | several | - | unknown genes and (fig|1414720.3.peg.2875) and unknown genes | -
modelA_rxn05485_c0: N Acetyl D glucosamine transport via PEP Pyr PTS | Phosphoenolpyruvate [cytosol_0] + N Acetyl D glucosamine [extracellular_0] <=> Pyruvate [cytosol_0] + N Acetyl D glucosamine 6 phosphate [cytosol_0] | several | - | unknown gene and ((fig|1414720.3.peg.1511) or (fig|1414720.3.peg.1558)) and (fig|1414720.3.peg.2875) and ((fig|1414720.3.peg.1511) or (fig|1414720.3.peg.1558)) | -
modelA_rxn05501_c0: arbutin transport via PEP Pyr PTS | Phosphoenolpyruvate [cytosol_0] + Ursin [extracellular_0] <=> Pyruvate [cytosol_0] + Arbutin 6P [cytosol_0] | several | - | unknown gene and ((fig|1414720.3.peg.2292) or (fig|1414720.3.peg.475) or (fig|1414720.3.peg.1685) or (fig|1414720.3.peg.790)) and (fig|1414720.3.peg.2875) and ((fig|1414720.3.peg.2292) or (fig|1414720.3.peg.475) or (fig|1414720.3.peg.1685) or (fig|1414720.3.peg.790)) and ((fig|1414720.3.peg.2292) or (fig|1414720.3.peg.475) or (fig|1414720.3.peg.1685) or (fig|1414720.3.peg.790)) | -
modelA_rxn10184_c0: D sorbitol transport via PEP Pyr PTS periplasm | Phosphoenolpyruvate [cytosol_0] + Sorbitol [extracellular_0] <=> Pyruvate [cytosol_0] + Sorbitol 6 phosphate [cytosol_0] | several | - | unknown gene and (fig|1414720.3.peg.2875) and unknown genes | -
modelA_rxn05610_c0: D mannose transport via PEP Pyr PTS | Phosphoenolpyruvate [cytosol_0] + D Mannose [extracellular_0] <=> Pyruvate [cytosol_0] + D mannose 6 phosphate [cytosol_0] | several | - | unknown genes and (fig|1414720.3.peg.2875) and unknown gene | -
modelA_rxn05226_c0: D glucose transport via PEP Pyr PTS | D Glucose [extracellular_0] + Phosphoenolpyruvate [cytosol_0] <=> Pyruvate [cytosol_0] + D glucose 6 phosphate [cytosol_0] | several | - | unknown genes and (fig|1414720.3.peg.1510)) or unknown genes and (fig|1414720.3.peg.2875) and (fig|1414720.3.peg.1510)) or ((fig|1414720.3.peg.1049) and (fig|1414720.3.peg.1049)) | -
modelA_rxn02005_c0: trehalose transport via PEP Pyr PTS | Phosphoenolpyruvate [cytosol_0] + TRHL [extracellular_0] <=> Pyruvate [cytosol_0] + Trehalose 6 phosphate [cytosol_0] | several | - | unknown gene and ((fig|1414720.3.peg.791) or (fig|1414720.3.peg.1789)) and (fig|1414720.3.peg.2875) and ((fig|1414720.3.peg.791) or (fig|1414720.3.peg.1789)) | -
modelA_rxn05518_c0: cellobiose transport via PEP Pyr PTS | Phosphoenolpyruvate [cytosol_0] + CELB [extracellular_0] <=> Pyruvate [cytosol_0] + cellobiose 6 phoshate [cytosol_0] | several | - | (((fig|1414720.3.peg.1546) or (fig|1414720.3.peg.1598)) and ((fig|1414720.3.peg.1543) or (fig|1414720.3.peg.1596) or (fig|1414720.3.peg.809))) or ((fig|1414720.3.peg.1597) or (fig|1414720.3.peg.1547)) | -
modelA_rxn05516_c0: Cadmium translocating P type ATPase | H2O [cytosol_0] + ATP [cytosol_0] + Cd2 [cytosol_0] => ADP [cytosol_0] + Phosphate [cytosol_0] + H [cytosol_0] + Cd2 [extracellular_0] | several | - | (fig|1414720.3.peg.413) or (fig|1414720.3.peg.491) or (fig|1414720.3.peg.2104) | -
modelA_EX_cpd01012_e0: EX Cd2 | Cd2 [extracellular_0] <=> Cd2+ [compartment u] | several | - | - | -
modelB_EX_cpd01012_e0: EX Cd2 | Cd2 [extracellular_0] <=> Cd2+ [compartment u] | several | - | - | -
modelA_rxn10147_c0: ABC 5 RXNcp | H2O [cytosol_0] + ATP [cytosol_0] + Cbl [extracellular_0] => ADP [cytosol_0] + Phosphate [cytosol_0] + H [cytosol_0] + Cbl [cytosol_0] | several | - | unknown gene and ((fig|1414720.3.peg.523) or (fig|1414720.3.peg.3098) or (fig|1414720.3.peg.904)) and ((fig|1414720.3.peg.903) or (fig|1414720.3.peg.524) or (fig|1414720.3.peg.3099)) and ((fig|1414720.3.peg.3100) or (fig|1414720.3.peg.905) or (fig|1414720.3.peg.525)) | -
modelA_rxn10148_c0: LysineCadaverine antiporter periplasm | L Lysine [extracellular_0] + H [extracellular_0] + Cadaverine [cytosol_0] <=> L Lysine [cytosol_0] + H [cytosol_0] + Cadaverine [extracellular_0] | several | - | fig|1414720.3.peg.566 | -
modelA_EX_cpd01155_e0: EX Cadaverine | Cadaverine [extracellular_0] <=> Cadaverine [compartment u] | several | - | - | -
modelA_rxn05316_c0: TRANS RXNBWI 115572cemaizeexpINOSINE | H [extracellular_0] + Inosine [extracellular_0] <=> H [cytosol_0] + Inosine [cytosol_0] | several | - | fig|1414720.3.peg.2658 | -
modelA_rxn05319_c0: TRANS RXNBWI 115401cemaizeexpOH | H2O [cytosol_0] => H2O [extracellular_0] | several | - | unknown gene | -
modelA_rxn05298_c0: Naglutamate symport | L Glutamate [extracellular_0] + Na [extracellular_0] <=> L Glutamate [cytosol_0] + Na [cytosol_0] | several | - | (fig|1414720.3.peg.547) or (fig|1414720.3.peg.594) | -
modelA_rxn05297_c0: TRANS RXNBWI 115637cemaizeexpGLT | L Glutamate [extracellular_0] + H [extracellular_0] <=> L Glutamate [cytosol_0] + H [cytosol_0] | several | - | fig|1414720.3.peg.547 | -
modelA_rxn05209_c0: TRANS RXNBWI 115525cemaizeexpNA | H [cytosol_0] + Na [extracellular_0] <=> H [extracellular_0] + Na [cytosol_0] | several | - | (fig|1414720.3.peg.1634) or ((fig|1414720.3.peg.2448) or (fig|1414720.3.peg.1648)) or (unknown gene and ((fig|1414720.3.peg.2448) or (fig|1414720.3.peg.1648))) | -
modelA_rxn05313_c0: phosphate transport inout via three Na symporter | Phosphate [extracellular_0] + 3 Na [extracellular_0] <=> Phosphate [cytosol_0] + 3 Na [cytosol_0] | several | - | (fig|1414720.3.peg.621) or (fig|1414720.3.peg.2883) | -
modelA_rxn05198_c0: Transport of cytidine extracellular | H [extracellular_0] + Cytidine [extracellular_0] <=> H [cytosol_0] + Cytidine [cytosol_0] | several | - | fig|1414720.3.peg.2658 | -
modelA_rxn05514_c0: calcium transport inout via proton antiporter | Ca2 [cytosol_0] + H [extracellular_0] <=> Ca2 [extracellular_0] + H [cytosol_0] | several | - | fig|1414720.3.peg.2847 | -
modelA_EX_cpd00063_e0: EX Ca2 | Ca2 [extracellular_0] <=> Ca2+ [compartment u] | several | - | - | -
modelB_EX_cpd00063_e0: EX Ca2 | Ca2 [extracellular_0] <=> Ca2+ [compartment u] | several | - | - | -
modelA_rxn05200_c0: Transport of thymidine extracellular | H [extracellular_0] + Thymidine [extracellular_0] <=> H [cytosol_0] + Thymidine [cytosol_0] | several | - | fig|1414720.3.peg.2658 | -
modelA_rxn05243_c0: TRANS RXNBWI 115637cemaizeexpLEU | H [extracellular_0] + L Leucine [extracellular_0] <=> H [cytosol_0] + L Leucine [cytosol_0] | several | - | fig|1414720.3.peg.2681 | -
modelA_rxn05526_c0: chromate transport out via proton antiport | H [extracellular_0] + chromate [cytosol_0] <=> H [cytosol_0] + chromate [extracellular_0] | several | - | (fig|1414720.3.peg.3255) or (fig|1414720.3.peg.3254) or (fig|1414720.3.peg.1664) or (fig|1414720.3.peg.1665) | -
modelA_EX_cpd11595_e0: EX chromate | chromate [extracellular_0] <=> chromate [compartment u] | several | - | - | -
modelA_rxn05539_c0: oligopeptide transporting ATPase | H2O [cytosol_0] + ATP [cytosol_0] + Cys Gly [extracellular_0] => ADP [cytosol_0] + Phosphate [cytosol_0] + H [cytosol_0] + Cys Gly [cytosol_0] | several | - | (fig|1414720.3.peg.2823) or (fig|1414720.3.peg.2821) or (fig|1414720.3.peg.2822) or ((fig|1414720.3.peg.3148) or (fig|1414720.3.peg.2824) or (fig|1414720.3.peg.1829) or (fig|1414720.3.peg.3151) or (fig|1414720.3.peg.3380)) | -
modelA_rxn12405_c0: transport of r 3 hydroxybutanoate extraorganism cytosolpassive | R 3 Hydroxybutanoate [extracellular_0] <=> R 3 Hydroxybutanoate [cytosol_0] | several | - | fig|1414720.3.peg.517 | -
modelA_rxn05466_c0: TRANS RXN 173ce | NH3 [extracellular_0] <=> NH3 [cytosol_0] | several | - | (fig|1414720.3.peg.3197) or (fig|1414720.3.peg.261) | -
modelA_rxn10131_c0: arginineornithine antiporter periplasm | L Arginine [extracellular_0] + Ornithine [cytosol_0] <=> L Arginine [cytosol_0] + Ornithine [extracellular_0] | several | - | fig|1414720.3.peg.1541 | -
modelA_EX_cpd00064_e0: EX Ornithine | Ornithine [extracellular_0] <=> Ornithine [compartment u] | several | - | - | -
modelA_rxn05585_c0: hexanesulfonate transport via ABC system | H2O [cytosol_0] + ATP [cytosol_0] + hexanesulfonate [extracellular_0] => ADP [cytosol_0] + Phosphate [cytosol_0] + H [cytosol_0] + hexanesulfonate [cytosol_0] | several | - | unknown genes and (fig|1414720.3.peg.3419) | -
modelA_rxn05555_c0: iron II transport via ABC system | H2O [cytosol_0] + ATP [cytosol_0] + Fe2 [extracellular_0] => ADP [cytosol_0] + Phosphate [cytosol_0] + H [cytosol_0] + Fe2 [cytosol_0] | several | - | (fig|1414720.3.peg.1062) or (fig|1414720.3.peg.124) or (fig|1414720.3.peg.2536) | -
modelA_rxn10181_c0: NMN permease periplasm | Nicotinamide ribonucleotide [extracellular_0] <=> Nicotinamide ribonucleotide [cytosol_0] | several | - | fig|1414720.3.peg.2774 | -
modelA_rxn05535_c0: oligopeptide transporting ATPase | H2O [cytosol_0] + ATP [cytosol_0] + Gly Met [extracellular_0] => ADP [cytosol_0] + Phosphate [cytosol_0] + H [cytosol_0] + Gly Met [cytosol_0] | several | - | (fig|1414720.3.peg.2823) or (fig|1414720.3.peg.2821) or (fig|1414720.3.peg.2822) or ((fig|1414720.3.peg.3148) or (fig|1414720.3.peg.2824) or (fig|1414720.3.peg.1829) or (fig|1414720.3.peg.3151) or (fig|1414720.3.peg.3380)) | -
modelA_rxn05145_c0: phosphate transporting ATPase | H2O [cytosol_0] + ATP [cytosol_0] + Phosphate [extracellular_0] <=> ADP [cytosol_0] + 2 Phosphate [cytosol_0] + H [cytosol_0] | several | - | (fig|1414720.3.peg.1344) and (fig|1414720.3.peg.1346) and (fig|1414720.3.peg.1345) and (fig|1414720.3.peg.1347) | -
modelA_rxn05219_c0: nonpolar amino acid transporting ATPase | H2O [cytosol_0] + ATP [cytosol_0] + L Methionine [extracellular_0] => ADP [cytosol_0] + Phosphate [cytosol_0] + L Methionine [cytosol_0] + H [cytosol_0] | several | - | (fig|1414720.3.peg.2619) and (fig|1414720.3.peg.2620) and unknown gene | -
modelA_rxn05317_c0: Transport of deoxyadenosine extracellular | H [extracellular_0] + Deoxyadenosine [extracellular_0] <=> H [cytosol_0] + Deoxyadenosine [cytosol_0] | several | - | unknown gene and (fig|1414720.3.peg.2658) | -
modelA_rxn05199_c0: Uridine permease | H [extracellular_0] + Uridine [extracellular_0] <=> H [cytosol_0] + Uridine [cytosol_0] | several | - | fig|1414720.3.peg.2658 | -
modelA_rxn05533_c0: oligopeptide transporting ATPase | H2O [cytosol_0] + ATP [cytosol_0] + ala L asp L [extracellular_0] => ADP [cytosol_0] + Phosphate [cytosol_0] + H [cytosol_0] + ala L asp L [cytosol_0] | several | - | (fig|1414720.3.peg.2823) or (fig|1414720.3.peg.2821) or (fig|1414720.3.peg.2822) or ((fig|1414720.3.peg.3148) or (fig|1414720.3.peg.2824) or (fig|1414720.3.peg.1829) or (fig|1414720.3.peg.3151) or (fig|1414720.3.peg.3380)) | -
modelA_rxn05205_c0: Transport of deoxycytidine extracellular | H [extracellular_0] + Deoxycytidine [extracellular_0] <=> H [cytosol_0] + Deoxycytidine [cytosol_0] | several | - | fig|1414720.3.peg.2658 | -
modelA_rxn10123_c0: NADH dehydrogenase menaquinone 8 2 protons | NADH [cytosol_0] + 3 H [cytosol_0] + Menaquinone 8 [cytosol_0] => NAD [cytosol_0] + 2 H [extracellular_0] + Menaquinol 8 [cytosol_0] | several | - | unknown genes and (fig|1414720.3.peg.294) | -
modelA_rxn05244_c0: TRANS RXNBWI 115637cemaizeexpILE | H [extracellular_0] + L Isoleucine [extracellular_0] <=> H [cytosol_0] + L Isoleucine [cytosol_0] | several | - | fig|1414720.3.peg.2681 | -
modelA_rxn05612_c0: TRANS RXNAVI 26524cebrachyexpMELIBIOSE | H [extracellular_0] + Melibiose [extracellular_0] <=> H [cytosol_0] + Melibiose [cytosol_0] | several | - | fig|1414720.3.peg.703 | -
modelA_rxn10124_c0: NADH dehydrogenase demethylmenaquinone 8 28 protons | NADH [cytosol_0] + 3.8 H [cytosol_0] + 2 Demethylmenaquinone 8 [cytosol_0] <=> NAD [cytosol_0] + 2.8 H [extracellular_0] + 2 Demethylmenaquinol 8 [cytosol_0] | several | - | unknown genes and (fig|1414720.3.peg.294) | -
modelA_rxn05552_c0: ethanesulfonate transport via ABC system | H2O [cytosol_0] + ATP [cytosol_0] + ethanesulfonate [extracellular_0] => ADP [cytosol_0] + Phosphate [cytosol_0] + H [cytosol_0] + ethanesulfonate [cytosol_0] | several | - | unknown genes and (fig|1414720.3.peg.3419) | -
modelA_rxn05172_c0: ATP phosphohydrolase taurine importing | H2O [cytosol_0] + ATP [cytosol_0] + Taurine [extracellular_0] => ADP [cytosol_0] + Phosphate [cytosol_0] + H [cytosol_0] + Taurine [cytosol_0] | several | - | unknown genes and (fig|1414720.3.peg.3419)) or (fig|1414720.3.peg.3417) | -
modelA_rxn12850_c0: Gly Phe ABC transporters | H2O [cytosol_0] + ATP [cytosol_0] + Gly Phe [extracellular_0] => ADP [cytosol_0] + Phosphate [cytosol_0] + H [cytosol_0] + Gly Phe [cytosol_0] | several | - | (fig|1414720.3.peg.2823) or (fig|1414720.3.peg.2821) or (fig|1414720.3.peg.2822) or ((fig|1414720.3.peg.3148) or (fig|1414720.3.peg.2824) or (fig|1414720.3.peg.1829) or (fig|1414720.3.peg.3151) or (fig|1414720.3.peg.3380)) | -
modelA_rxn05671_c0: D xylose transport in via proton symport | H [extracellular_0] + Xylose [extracellular_0] <=> H [cytosol_0] + Xylose [cytosol_0] | several | - | fig|1414720.3.peg.3155 | -
modelA_rxn05188_c0: ferrichrome transport via ABC system | H2O [cytosol_0] + ATP [cytosol_0] + Ferrichrome [extracellular_0] => ADP [cytosol_0] + Phosphate [cytosol_0] + H [cytosol_0] + Ferrichrome [cytosol_0] | several | - | unknown genes and (fig|1414720.3.peg.1902) | -
modelA_rxn05183_c0: D methionine transport via ABC system | H2O [cytosol_0] + ATP [cytosol_0] + D Methionine [extracellular_0] => ADP [cytosol_0] + Phosphate [cytosol_0] + H [cytosol_0] + D Methionine [cytosol_0] | several | - | (fig|1414720.3.peg.2619) and (fig|1414720.3.peg.2620) and unknown gene | -
modelA_rxn05496_c0: TRANS RXNBWI 115637cemaizeexpL ALPHA ALANINE | L Alanine [extracellular_0] + H [extracellular_0] <=> L Alanine [cytosol_0] + H [cytosol_0] | several | - | fig|1414720.3.peg.64 | -
modelA_rxn12848_c0: Gly Cys ABC transporters | H2O [cytosol_0] + ATP [cytosol_0] + Gly Cys [extracellular_0] => ADP [cytosol_0] + Phosphate [cytosol_0] + H [cytosol_0] + Gly Cys [cytosol_0] | several | - | (fig|1414720.3.peg.2823) or (fig|1414720.3.peg.2821) or (fig|1414720.3.peg.2822) or ((fig|1414720.3.peg.3148) or (fig|1414720.3.peg.2824) or (fig|1414720.3.peg.1829) or (fig|1414720.3.peg.3151) or (fig|1414720.3.peg.3380)) | -
modelA_rxn09688_c0: deoxyguanosine transport in via proton symport periplasm | H [extracellular_0] + Deoxyguanosine [extracellular_0] <=> H [cytosol_0] + Deoxyguanosine [cytosol_0] | several | - | fig|1414720.3.peg.2658 | -
modelA_rxn10122_c0: NADH dehydrogenase ubiquinone 8 35 protons | NADH [cytosol_0] + 4.5 H [cytosol_0] + Ubiquinone 8 [cytosol_0] <=> NAD [cytosol_0] + 3.5 H [extracellular_0] + Ubiquinol 8 [cytosol_0] | several | - | unknown genes and (fig|1414720.3.peg.294)) or unknown genes and (fig|1414720.3.peg.307) and unknown gene) | -
modelA_rxn05547_c0: oligopeptide transporting ATPase | H2O [cytosol_0] + ATP [cytosol_0] + Gly Gln [extracellular_0] => ADP [cytosol_0] + Phosphate [cytosol_0] + H [cytosol_0] + Gly Gln [cytosol_0] | several | - | (fig|1414720.3.peg.2823) or (fig|1414720.3.peg.2821) or (fig|1414720.3.peg.2822) or ((fig|1414720.3.peg.3148) or (fig|1414720.3.peg.2824) or (fig|1414720.3.peg.1829) or (fig|1414720.3.peg.3151) or (fig|1414720.3.peg.3380)) | -
modelA_rxn05682_c0: allantoin transport in via proton symport | H [extracellular_0] + Allantoin [extracellular_0] <=> H [cytosol_0] + Allantoin [cytosol_0] | several | - | fig|1414720.3.peg.1197 | -
modelA_rxn05645_c0: riboflavin transport in via proton symport | H [extracellular_0] + Riboflavin [extracellular_0] <=> H [cytosol_0] + Riboflavin [cytosol_0] | several | - | fig|1414720.3.peg.3240 | -
modelA_rxn09687_c0: TRANS RXN 108Ecp | H [extracellular_0] + Deoxyinosine [extracellular_0] <=> H [cytosol_0] + Deoxyinosine [cytosol_0] | several | - | fig|1414720.3.peg.2658 | -
modelA_rxn05173_c0: L arabinose transport via ABC system | H2O [cytosol_0] + ATP [cytosol_0] + L Arabinose [extracellular_0] => ADP [cytosol_0] + Phosphate [cytosol_0] + H [cytosol_0] + L Arabinose [cytosol_0] | several | - | (((fig|1414720.3.peg.518) or (fig|1414720.3.peg.1604)) and ((fig|1414720.3.peg.3206) or (fig|1414720.3.peg.1842) or (fig|1414720.3.peg.1606)) and ((fig|1414720.3.peg.519) or (fig|1414720.3.peg.1715) or (fig|1414720.3.peg.1605))) or (fig|1414720.3.peg.1089) or unknown genes and (fig|1414720.3.peg.2372)) | -
modelA_rxn05608_c0: ATP phosphohydrolase disaccharide importing | H2O [cytosol_0] + ATP [cytosol_0] + Amylotriose [extracellular_0] => ADP [cytosol_0] + Phosphate [cytosol_0] + H [cytosol_0] + Amylotriose [cytosol_0] | several | - | (fig|1414720.3.peg.624) and (fig|1414720.3.peg.626) and (fig|1414720.3.peg.622) and ((fig|1414720.3.peg.623) or (fig|1414720.3.peg.159)) | -
modelA_rxn05515_c0: ATP phosphohydrolase vitamin B12 importing | H2O [cytosol_0] + ATP [cytosol_0] + Vitamin B12r [extracellular_0] => ADP [cytosol_0] + Phosphate [cytosol_0] + H [cytosol_0] + Vitamin B12r [cytosol_0] | several | - | ((fig|1414720.3.peg.523) or (fig|1414720.3.peg.3098) or (fig|1414720.3.peg.904)) and ((fig|1414720.3.peg.903) or (fig|1414720.3.peg.524) or (fig|1414720.3.peg.3099)) and ((fig|1414720.3.peg.3100) or (fig|1414720.3.peg.905) or (fig|1414720.3.peg.525)) | -
modelA_rxn05494_c0: D alanine transport via proton symport | H [extracellular_0] + D Alanine [extracellular_0] <=> H [cytosol_0] + D Alanine [cytosol_0] | several | - | fig|1414720.3.peg.64 | -
modelA_rxn05527_c0: TRANS RXN 199ce | H [extracellular_0] + Cytosine [extracellular_0] <=> H [cytosol_0] + Cytosine [cytosol_0] | several | - | fig|1414720.3.peg.1197 | -
modelA_rxn05619_c0: ATP phosphohydrolase molybdate importing | H2O [cytosol_0] + ATP [cytosol_0] + Molybdate [extracellular_0] => ADP [cytosol_0] + Phosphate [cytosol_0] + H [cytosol_0] + Molybdate [cytosol_0] | several | - | fig|1414720.3.peg.141 | -
modelA_rxn10042_c0: F1 ATPase | ADP [cytosol_0] + Phosphate [cytosol_0] + 4 H [extracellular_0] <=> H2O [cytosol_0] + ATP [cytosol_0] + 3 H [cytosol_0] | several | - | unknown gene and (fig|1414720.3.peg.2221) and (fig|1414720.3.peg.2220) and unknown gene and (fig|1414720.3.peg.2224) and (fig|1414720.3.peg.2223) and (fig|1414720.3.peg.2222) and unknown gene and (fig|1414720.3.peg.2225) | -
modelA_rxn09657_c0: Thiamine transporter | H [extracellular_0] + Thiamin [extracellular_0] <=> H [cytosol_0] + Thiamin [cytosol_0] | several | - | fig|1414720.3.peg.1197 | -
modelA_rxn05549_c0: monosaccharide transporting ATPase | H2O [cytosol_0] + ATP [cytosol_0] + Thyminose [extracellular_0] => ADP [cytosol_0] + Phosphate [cytosol_0] + H [cytosol_0] + Thyminose [cytosol_0] | several | - | unknown gene and (fig|1414720.3.peg.2184) and unknown genes | -
modelA_rxn05170_c0: TRANS RXNAVI 26732cebrachyexpCPD 3609 | H2O [cytosol_0] + ATP [cytosol_0] + Maltose [extracellular_0] => ADP [cytosol_0] + Phosphate [cytosol_0] + H [cytosol_0] + Maltose [cytosol_0] | several | - | (fig|1414720.3.peg.622) or (((fig|1414720.3.peg.518) or (fig|1414720.3.peg.1604)) and ((fig|1414720.3.peg.3206) or (fig|1414720.3.peg.1842) or (fig|1414720.3.peg.1606)) and ((fig|1414720.3.peg.519) or (fig|1414720.3.peg.1715) or (fig|1414720.3.peg.1605))) or (fig|1414720.3.peg.1089) or ((fig|1414720.3.peg.624) and (fig|1414720.3.peg.626) and ((fig|1414720.3.peg.623) or (fig|1414720.3.peg.159))) | -
modelA_rxn05594_c0: Isethionate transport via ABC system | H2O [cytosol_0] + ATP [cytosol_0] + Isethionate [extracellular_0] => ADP [cytosol_0] + Phosphate [cytosol_0] + H [cytosol_0] + Isethionate [cytosol_0] | several | - | unknown genes and (fig|1414720.3.peg.3419) | -
modelA_rxn05512_c0: butanesulfonate transport via ABC system | H2O [cytosol_0] + ATP [cytosol_0] + butanesulfonate [extracellular_0] => ADP [cytosol_0] + Phosphate [cytosol_0] + H [cytosol_0] + butanesulfonate [cytosol_0] | several | - | unknown genes and (fig|1414720.3.peg.3419) | -
modelA_rxn05663_c0: TRANS RXNBWI 115637cemaizeexpTRP | L Tryptophan [extracellular_0] + H [extracellular_0] <=> L Tryptophan [cytosol_0] + H [cytosol_0] | several | - | fig|1414720.3.peg.1970 | -
modelA_rxn12851_c0: Gly Try ABC transporters | H2O [cytosol_0] + ATP [cytosol_0] + Gly Tyr [extracellular_0] => ADP [cytosol_0] + Phosphate [cytosol_0] + H [cytosol_0] + Gly Tyr [cytosol_0] | several | - | (fig|1414720.3.peg.2823) or (fig|1414720.3.peg.2821) or (fig|1414720.3.peg.2822) or ((fig|1414720.3.peg.3148) or (fig|1414720.3.peg.2824) or (fig|1414720.3.peg.1829) or (fig|1414720.3.peg.3151) or (fig|1414720.3.peg.3380)) | -
modelA_rxn05195_c0: ATP phosphohydrolase ferric ion transporting | H2O [cytosol_0] + ATP [cytosol_0] + fe3 [extracellular_0] => ADP [cytosol_0] + Phosphate [cytosol_0] + H [cytosol_0] + fe3 [cytosol_0] | several | - | unknown gene | -
modelA_rxn10474_c0: cobalt Co2 transport via diffusion extracellular to periplasm | Co2 [cytosol_0] <=> Co2 [extracellular_0] | several | - | fig|1414720.3.peg.3025 | -
modelA_rxn05613_c0: L methionine S oxide transport via ABC system | H2O [cytosol_0] + ATP [cytosol_0] + L Methionine S oxide [extracellular_0] => ADP [cytosol_0] + Phosphate [cytosol_0] + H [cytosol_0] + L Methionine S oxide [cytosol_0] | several | - | (fig|1414720.3.peg.2619) and (fig|1414720.3.peg.2620) and unknown gene | -
modelA_rxn10473_c0: chloride Cl 1 transport via diffusion extracellular to periplasm | Cl [cytosol_0] <=> Cl [extracellular_0] | several | - | fig|1414720.3.peg.2095 | -
modelA_EX_cpd00099_e0: EX Cl | Cl [extracellular_0] <=> Cl- [compartment u] | several | - | - | -
modelB_EX_cpd00099_e0: EX Cl | Cl [extracellular_0] <=> Cl- [compartment u] | several | - | - | -
modelA_rxn10343_c0: Mercury Hg2 ABC transporter periplasm | H2O [cytosol_0] + ATP [cytosol_0] + Hg2 [cytosol_0] => ADP [cytosol_0] + Phosphate [cytosol_0] + H [cytosol_0] + Hg2 [extracellular_0] | several | - | (fig|1414720.3.peg.413) or (fig|1414720.3.peg.491) or (fig|1414720.3.peg.2104) | -
modelA_EX_cpd00531_e0: EX Hg2 | Hg2 [extracellular_0] <=> Hg2+ [compartment u] | several | - | - | -
modelB_EX_cpd00531_e0: EX Hg2 | Hg2 [extracellular_0] <=> Hg2+ [compartment u] | several | - | - | -
modelA_rxn05544_c0: oligopeptide transporting ATPase | H2O [cytosol_0] + ATP [cytosol_0] + Ala Leu [extracellular_0] => ADP [cytosol_0] + Phosphate [cytosol_0] + H [cytosol_0] + Ala Leu [cytosol_0] | several | - | (fig|1414720.3.peg.2823) or (fig|1414720.3.peg.2821) or (fig|1414720.3.peg.2822) or ((fig|1414720.3.peg.3148) or (fig|1414720.3.peg.2824) or (fig|1414720.3.peg.1829) or (fig|1414720.3.peg.3151) or (fig|1414720.3.peg.3380)) | -
modelA_rxn05171_c0: nitrate transporting ATPase | H2O [cytosol_0] + ATP [cytosol_0] + Nitrate [extracellular_0] => ADP [cytosol_0] + Phosphate [cytosol_0] + H [cytosol_0] + Nitrate [cytosol_0] | several | - | fig|1414720.3.peg.3417 | -
modelA_rxn05599_c0: cysteate transport via ABC system | H2O [cytosol_0] + ATP [cytosol_0] + L Cysteate [extracellular_0] => ADP [cytosol_0] + Phosphate [cytosol_0] + H [cytosol_0] + L Cysteate [cytosol_0] | several | - | unknown genes and (fig|1414720.3.peg.3419) | -
modelA_rxn05537_c0: oligopeptide transporting ATPase | H2O [cytosol_0] + ATP [cytosol_0] + gly asp L [extracellular_0] => ADP [cytosol_0] + Phosphate [cytosol_0] + H [cytosol_0] + gly asp L [cytosol_0] | several | - | (fig|1414720.3.peg.2823) or (fig|1414720.3.peg.2821) or (fig|1414720.3.peg.2822) or ((fig|1414720.3.peg.3148) or (fig|1414720.3.peg.2824) or (fig|1414720.3.peg.1829) or (fig|1414720.3.peg.3151) or (fig|1414720.3.peg.3380)) | -
modelA_rxn05620_c0: MOPS transport via ABC system | H2O [cytosol_0] + ATP [cytosol_0] + MOPS [extracellular_0] => ADP [cytosol_0] + Phosphate [cytosol_0] + H [cytosol_0] + MOPS [cytosol_0] | several | - | unknown genes and (fig|1414720.3.peg.3419) | -
modelA_rxn05201_c0: TRANS RXNBWI 115572cemaizeexpHYPOXANTHINE | H [extracellular_0] + HYXN [extracellular_0] <=> H [cytosol_0] + HYXN [cytosol_0] | several | - | (fig|1414720.3.peg.1336) or (fig|1414720.3.peg.431) | -
modelA_rxn05656_c0: sulfoacetate transport via ABC system | H2O [cytosol_0] + ATP [cytosol_0] + Sulfoacetate [extracellular_0] => ADP [cytosol_0] + Phosphate [cytosol_0] + H [cytosol_0] + Sulfoacetate [cytosol_0] | several | - | unknown genes and (fig|1414720.3.peg.3419) | -
modelA_rxn05538_c0: Dipeptide transport via ABC system gly pro L | H2O [cytosol_0] + ATP [cytosol_0] + gly pro L [extracellular_0] => ADP [cytosol_0] + Phosphate [cytosol_0] + H [cytosol_0] + gly pro L [cytosol_0] | several | - | (fig|1414720.3.peg.2823) or (fig|1414720.3.peg.2821) or (fig|1414720.3.peg.2822) or ((fig|1414720.3.peg.3148) or (fig|1414720.3.peg.2824) or (fig|1414720.3.peg.1829) or (fig|1414720.3.peg.3151) or (fig|1414720.3.peg.3380)) | -
modelA_rxn10174_c0: maltohexaose transport via ABC system periplasm | H2O [cytosol_0] + ATP [cytosol_0] + Maltohexaose [extracellular_0] => ADP [cytosol_0] + Phosphate [cytosol_0] + H [cytosol_0] + Maltohexaose [cytosol_0] | several | - | (fig|1414720.3.peg.624) or ((fig|1414720.3.peg.623) or (fig|1414720.3.peg.159)) or (fig|1414720.3.peg.622) or (fig|1414720.3.peg.626) | -
modelA_rxn12849_c0: Gly Leu ABC transporters | H2O [cytosol_0] + ATP [cytosol_0] + Gly Leu [extracellular_0] => ADP [cytosol_0] + Phosphate [cytosol_0] + H [cytosol_0] + Gly Leu [cytosol_0] | several | - | (fig|1414720.3.peg.2823) or (fig|1414720.3.peg.2821) or (fig|1414720.3.peg.2822) or ((fig|1414720.3.peg.3148) or (fig|1414720.3.peg.2824) or (fig|1414720.3.peg.1829) or (fig|1414720.3.peg.3151) or (fig|1414720.3.peg.3380)) | -
modelA_rxn05223_c0: Biotin ABC transporter | H2O [cytosol_0] + ATP [cytosol_0] + BIOT [extracellular_0] => ADP [cytosol_0] + Phosphate [cytosol_0] + H [cytosol_0] + BIOT [cytosol_0] | several | - | fig|1414720.3.peg.1820 | -
modelA_rxn05468_c0: TRANS RXNAVI 26568ce | O2 [extracellular_0] <=> O2 [cytosol_0] | several | - | unknown gene | -
modelA_rxn05187_c0: Vitamin ABC transport | H2O [cytosol_0] + ATP [cytosol_0] + Vitamin B12 [extracellular_0] => ADP [cytosol_0] + Phosphate [cytosol_0] + H [cytosol_0] + Vitamin B12 [cytosol_0] | several | - | ((fig|1414720.3.peg.523) or (fig|1414720.3.peg.3098) or (fig|1414720.3.peg.904)) and ((fig|1414720.3.peg.903) or (fig|1414720.3.peg.524) or (fig|1414720.3.peg.3099)) and ((fig|1414720.3.peg.3100) or (fig|1414720.3.peg.905) or (fig|1414720.3.peg.525)) | -
modelA_rxn05534_c0: Dipeptide transport via ABC system gly glu | H2O [cytosol_0] + ATP [cytosol_0] + gly glu L [extracellular_0] => ADP [cytosol_0] + Phosphate [cytosol_0] + H [cytosol_0] + gly glu L [cytosol_0] | several | - | (fig|1414720.3.peg.2823) or (fig|1414720.3.peg.2821) or (fig|1414720.3.peg.2822) or ((fig|1414720.3.peg.3148) or (fig|1414720.3.peg.2824) or (fig|1414720.3.peg.1829) or (fig|1414720.3.peg.3151) or (fig|1414720.3.peg.3380)) | -
modelA_rxn05669_c0: TRANS RXNBWI 115637cemaizeexpVAL | H [extracellular_0] + L Valine [extracellular_0] <=> H [cytosol_0] + L Valine [cytosol_0] | several | - | fig|1414720.3.peg.2681 | -